Fructose and mannose metabolism in Chlamydia trachomatis E/SW3
Subsystem of Path2Models BMID000000142535, a genome-scale metabolic model of Chlamydia trachomatis E/SW3. It holds 7 reactions and 9 genes.
The model assigns no subsystems; reactions are grouped by the KEGG pathway of their KEGG reaction, so a group may be only a fragment of its pathway. Arrows are two-way because the pipeline did not curate directions.

1. D-fructose-1,6-bisphosphate D-glyceraldehyde-3-phosphate-lyase (glycerone-phosphate-forming), EC 4.1.2.13
   D-fructofuranose 1,6-bisphosphate(4-) ⇌ D-glyceraldehyde 3-phosphate + glycerone phosphate  (intracellular)
   Genes: ESW3_2161 or MetaCyc_GJU4_226_MONOMER

2. D-glyceraldehyde-3-phosphate aldose-ketose-isomerase, EC 5.3.1.1
   glycerone phosphate ⇌ D-glyceraldehyde 3-phosphate  (intracellular)
   Genes: ESW3_3311 or MetaCyc_GJU4_346_MONOMER

3. D-Fructose 1-phosphate D-glyceraldehyde-3-phosphate-lyase, EC 4.1.2.13
   D-glyceraldehyde + glycerone phosphate ⇌ D-fructofuranose 1-phosphate(2-)  (intracellular)
   Genes: ESW3_2161 or MetaCyc_GJU4_226_MONOMER

4. ATP:D-fructose-6-phosphate 1-phosphotransferase, EC 2.7.1.11
   H(+) + D-fructofuranose 1,6-bisphosphate(4-) + ADP ⇌ ATP + beta-D-fructofuranose 6-phosphate(2-)  (intracellular)
   Genes: ESW3_2061

5. diphosphate:D-fructose-6-phosphate 1-phosphotransferase, EC 2.7.1.90
   H(+) + D-fructofuranose 1,6-bisphosphate(4-) + phosphate ⇌ diphosphate(3-) + beta-D-fructofuranose 6-phosphate(2-)  (intracellular)
   Genes: ESW3_2081 or ESW3_2061 or MetaCyc_GJU4_214_MONOMER or MetaCyc_GJU4_216_MONOMER

6. D-Fructose-1,6-bisphosphate 1-phosphohydrolase, EC 3.1.3.11
   H2O + D-fructofuranose 1,6-bisphosphate(4-) ⇌ beta-D-fructofuranose 6-phosphate(2-) + phosphate  (intracellular)
   Genes: ESW3_2061

7. D-mannose 6-phosphate 1,6-phosphomutase, EC 5.4.2.8
   alpha-D-mannose 1-phosphate(2-) ⇌ D-mannopyranose 6-phosphate(2-)  (intracellular)
   Genes: ESW3_2971

Genes: ESW3_2161, MetaCyc_GJU4_226_MONOMER, ESW3_3311, MetaCyc_GJU4_346_MONOMER, ESW3_2061, ESW3_2971, ESW3_2081, MetaCyc_GJU4_214_MONOMER, MetaCyc_GJU4_216_MONOMER